VTC2 cycle in Enterobacter hormaechei
Subsystem of Enterobacter-Hormaechei (paromita98/RECONSTRUCTION-OF-GENOME-SCALE-METABOLIC-MODEL), a genome-scale metabolic model of Enterobacter hormaechei. It holds 3 reactions.

1. GDPmannose 3,5-epimerase, EC 5.1.3.18
   GDP-mannose <-> GDP-L-galactose  (cytosol)

2. rxn07493, EC 2.7.7.69
   Phosphate + H+ + GDP-L-galactose -> GDP + L-Galactose 1-phosphate  (cytosol)

3. rxn07487, EC 5.1.3.18
   GDP-mannose <-> GDP-L-gulose  (cytosol)